# Aminoacyl-tRNA biosynthesis - Zymomonas mobilis subsp. mobilis NRRL B-12526
KEGG pathway zmr00970
Organism: Zymomonas mobilis subsp. mobilis NRRL B-12526 (Prokaryotes > Bacteria > Alphaproteobacteria > Zymomonas)
Genes are placed on KEGG's reference pathway by orthology. The organism may not use every step.
Class: Genetic Information Processing > Translation

Reactions
- L-Tyrosine => L-Tyrosyl-tRNA(Tyr). ATP + L-Tyrosine + tRNA(Tyr) <=> AMP + Diphosphate + L-Tyrosyl-tRNA(Tyr) (R02918, EC 6.1.1.1). Catalysed by tyrosyl-tRNA synthetase: tyrS (A254_01516).
- L-Alanine => L-Alanyl-tRNA. ATP + L-Alanine + tRNA(Ala) <=> AMP + Diphosphate + L-Alanyl-tRNA (R03038, EC 6.1.1.7). Catalysed by alanyl-tRNA synthetase: alaS (A254_00459).
- L-Arginine => L-Arginyl-tRNA(Arg). ATP + L-Arginine + tRNA(Arg) <=> AMP + Diphosphate + L-Arginyl-tRNA(Arg) (R03646, EC 6.1.1.19). Catalysed by arginyl-tRNA synthetase: argS (A254_00461).
- L-Asparaginyl-tRNA(Asn) => L-Aspartyl-tRNA(Asn). L-Asparaginyl-tRNA(Asn) + L-Glutamate + Orthophosphate + ADP <=> L-Aspartyl-tRNA(Asn) + L-Glutamine + ATP + H2O (R04212, EC 6.3.5.6). Catalysed by aspartyl-tRNA(Asn)/glutamyl-tRNA(Gln) amidotransferase subunit A: gatA (A254_00515); aspartyl-tRNA(Asn)/glutamyl-tRNA(Gln) amidotransferase subunit B: gatB (A254_00516); aspartyl-tRNA(Asn)/glutamyl-tRNA(Gln) amidotransferase subunit C: gatC (A254_00514).
- L-Cysteine => L-Cysteinyl-tRNA(Cys). ATP + L-Cysteine + tRNA(Cys) <=> AMP + Diphosphate + L-Cysteinyl-tRNA(Cys) (R03650, EC 6.1.1.16). Catalysed by cysteinyl-tRNA synthetase: cysS (A254_01052).
- Glutaminyl-tRNA => L-Glutamyl-tRNA(Gln). Glutaminyl-tRNA + L-Glutamate + Orthophosphate + ADP <=> L-Glutamyl-tRNA(Gln) + L-Glutamine + ATP + H2O (R03905, EC 6.3.5.7). Catalysed by aspartyl-tRNA(Asn)/glutamyl-tRNA(Gln) amidotransferase subunit A: gatA; aspartyl-tRNA(Asn)/glutamyl-tRNA(Gln) amidotransferase subunit B: gatB; aspartyl-tRNA(Asn)/glutamyl-tRNA(Gln) amidotransferase subunit C: gatC.
- Glycine => Glycyl-tRNA(Gly). ATP + Glycine + tRNA(Gly) <=> AMP + Diphosphate + Glycyl-tRNA(Gly) (R03654, EC 6.1.1.14). Catalysed by glycyl-tRNA synthetase alpha chain: glyQ (A254_01685); glycyl-tRNA synthetase beta chain: glyS (A254_01686).
- L-Histidine => L-Histidyl-tRNA(His). ATP + L-Histidine + tRNA(His) <=> AMP + Diphosphate + L-Histidyl-tRNA(His) (R03655, EC 6.1.1.21). Catalysed by histidyl-tRNA synthetase: hisS (A254_01638).
- L-Isoleucine => L-Isoleucyl-tRNA(Ile). ATP + L-Isoleucine + tRNA(Ile) <=> AMP + Diphosphate + L-Isoleucyl-tRNA(Ile) (R03656, EC 6.1.1.5). Catalysed by isoleucyl-tRNA synthetase: ileS (A254_00932).
- L-Leucine => L-Leucyl-tRNA. ATP + L-Leucine + tRNA(Leu) <=> AMP + Diphosphate + L-Leucyl-tRNA (R03657, EC 6.1.1.4). Catalysed by leucyl-tRNA synthetase: leuS (A254_01695).
- L-Lysine => L-Lysyl-tRNA. ATP + L-Lysine + tRNA(Lys) <=> AMP + Diphosphate + L-Lysyl-tRNA (R03658, EC 6.1.1.6). Catalysed by lysyl-tRNA synthetase, class I: lysS (A254_00419).
- L-Methionine => L-Methionyl-tRNA. ATP + L-Methionine + tRNA(Met) <=> AMP + Diphosphate + L-Methionyl-tRNA (R03659, EC 6.1.1.10). Catalysed by methionyl-tRNA synthetase: metG (A254_00234).
- L-Methionyl-tRNA + 10-Formyltetrahydrofolate <=> Tetrahydrofolate + N-Formylmethionyl-tRNA (R03940, EC 2.1.2.9). Catalysed by methionyl-tRNA formyltransferase: fmt (A254_00489).
- L-Phenylalanine => L-Phenylalanyl-tRNA(Phe). ATP + L-Phenylalanine + tRNA(Phe) <=> AMP + Diphosphate + L-Phenylalanyl-tRNA(Phe) (R03660, EC 6.1.1.20). Catalysed by phenylalanyl-tRNA synthetase alpha chain: pheS (A254_01632); phenylalanyl-tRNA synthetase beta chain: pheT (A254_01633).
- L-Proline => L-Prolyl-tRNA(Pro). ATP + L-Proline + tRNA(Pro) <=> AMP + Diphosphate + L-Prolyl-tRNA(Pro) (R03661, EC 6.1.1.15). Catalysed by prolyl-tRNA synthetase: proS (A254_00809).
- L-Serine => L-Seryl-tRNA(Ser). ATP + L-Serine + tRNA(Ser) <=> AMP + Diphosphate + L-Seryl-tRNA(Ser) (R03662, EC 6.1.1.11). Catalysed by seryl-tRNA synthetase: serS (A254_00328).
- L-Threonine => L-Threonyl-tRNA(Thr). ATP + L-Threonine + tRNA(Thr) <=> AMP + Diphosphate + L-Threonyl-tRNA(Thr) (R03663, EC 6.1.1.3). Catalysed by threonyl-tRNA synthetase: thrS (A254_00530).
- L-Tryptophan => L-Tryptophanyl-tRNA(Trp). ATP + L-Tryptophan + tRNA(Trp) <=> AMP + Diphosphate + L-Tryptophanyl-tRNA(Trp) (R03664, EC 6.1.1.2). Catalysed by tryptophanyl-tRNA synthetase: trpS (A254_01520).
- L-Valine => L-Valyl-tRNA(Val). ATP + L-Valine + tRNA(Val) <=> AMP + Diphosphate + L-Valyl-tRNA(Val) (R03665, EC 6.1.1.9). Catalysed by valyl-tRNA synthetase: valS (A254_01292).
- L-Aspartate => L-Aspartyl-tRNA(Asp). tRNA(Asp) + L-Aspartate + ATP <=> L-Aspartyl-tRNA(Asp) + Diphosphate + AMP (R05577, EC 6.1.1.12). Catalysed by aspartyl-tRNA synthetase: aspS (A254_00574).
- L-Glutamate => L-Glutamyl-tRNA(Glu). tRNA(Glu) + L-Glutamate + ATP <=> L-Glutamyl-tRNA(Glu) + Diphosphate + AMP (R05578, EC 6.1.1.17). Catalysed by glutamyl-tRNA synthetase: gltX1 (A254_00411), gltX (A254_01231).
- L-Serine => L-Seryl-tRNA(Sec). ATP + L-Serine + tRNA(Sec) <=> AMP + Diphosphate + L-Seryl-tRNA(Sec) (R08218, EC 6.1.1.11). Catalysed by seryl-tRNA synthetase: serS.

Other genes on the map
- A254_01307: tRNA-Ala [K14218]
- A254_01576: tRNA-Ala [K14218]
- A254_01318: tRNA-Ala [K14218]
- A254_01380: tRNA-Ala [K14218]
- A254_01395: tRNA-Ala [K14218]
- A254_00404: tRNA-Arg [K14219]
- A254_00590: tRNA-Arg [K14219]
- A254_00281: tRNA-Arg [K14219]
- A254_01289: tRNA-Arg [K14219]
- A254_00013: tRNA-Asn [K14220]
- A254_00818: tRNA-Asp [K14221]
- A254_01103: tRNA-Cys [K14222]
- A254_00367: tRNA-Gln [K14223]
- A254_00369: tRNA-Gln [K14223]
- A254_00860: tRNA-Gln [K14223]
- A254_00104: tRNA-Glu [K14224]
- A254_01050: tRNA-Glu [K14224]
- A254_00146: tRNA-Gly [K14225]
- A254_00338: tRNA-Gly [K14225]
- A254_01282: tRNA-Gly [K14225]
- A254_00124: tRNA-His [K14226]
- A254_01306: tRNA-Ile [K14227]
- A254_01575: tRNA-Ile [K14227]
- A254_01317: tRNA-Ile [K14227]
- A254_00208: tRNA-Leu [K14228]
- A254_00215: tRNA-Ser [K14228]
- A254_00365: tRNA-Leu [K14228]
- A254_00701: tRNA-Leu [K14228]
- A254_01513: tRNA-Lys [K14229]
- A254_01595: tRNA-Lys [K14229]
- A254_00126: tRNA-Met [K14230]
- A254_00223: tRNA-Met [K14230]
- A254_01310: tRNA-Met [K14230]
- A254_01321: tRNA-Met [K14230]
- A254_01579: tRNA-Met [K14230]
- A254_00306: tRNA-Phe [K14231]
- A254_00935: tRNA-Pro [K14232]
- A254_01273: tRNA-Pro [K14232]
- A254_01683: tRNA-Pro [K14232]
- A254_00728: tRNA-Ser [K14233]
- A254_00784: tRNA-Ser [K14233]
- A254_01658: tRNA-Ser [K14233]
- A254_00547: tRNA-Ser [K14233]
- A254_01749: tRNA-Thr [K14234]
- A254_00284: tRNA-Thr [K14234]
- A254_00414: tRNA-Thr [K14234]
- A254_00567: tRNA-Trp [K14235]
- A254_01007: tRNA-Tyr [K14236]
- A254_00887: tRNA-Val [K14237]
- A254_01753: tRNA-Val [K14237]
- A254_00592: tRNA-Val [K14237]
